Lactobacillus crispatus DSM 20584 = JCM 1185 (Tjmoutinho/Lactobacillus): genome-scale metabolic model of Lactobacillus crispatus DSM 20584 = JCM 1185 = ATCC 33820
File 1423736.3.xml in the GitHub repository Tjmoutinho/Lactobacillus.

The model has 917 reactions, 981 metabolites and 699 genes. Metabolites by compartment: cytosol 889, extracellular 92.
The model file names no subsystems; reactions are grouped by the subsystem or pathway that their identifiers have in BiGG, VMH, KEGG or MetaCyc, so a group may be only a fragment of its pathway.

Subsystems (reactions, genes):
- Reactions with no subsystem: 253, 297
- Transport: 96, 103
- Exchange and demand reactions: 93, 0
- Purine metabolism: 36, 44
- Pyrimidine metabolism: 36, 54
- Porphyrin and chlorophyll metabolism: 24, 3
- Glycolysis / Gluconeogenesis: 17, 30
- Glycine, serine and threonine metabolism: 16, 23
- Pentose phosphate pathway: 16, 20
- Galactose metabolism: 14, 31
- Amino sugar and nucleotide sugar metabolism: 12, 16
- Starch and sucrose metabolism: 11, 18
- Arginine and proline metabolism: 11, 18
- Cysteine and methionine metabolism: 10, 13
- Pantothenate and CoA biosynthesis: 9, 8
- Alanine, aspartate and glutamate metabolism: 9, 12
- Pyruvate metabolism: 9, 17
- Terpenoid backbone biosynthesis: 9, 17
- Riboflavin metabolism: 8, 5
- Glycerophospholipid metabolism: 8, 16
- One carbon pool by folate: 8, 7
- Nicotinate and nicotinamide metabolism: 8, 11
- Peptidoglycan biosynthesis: 7, 7
- Lysine biosynthesis: 7, 12
- Pentose and glucuronate interconversions: 7, 16
- Naphthalene degradation: 7, 5
- Ubiquinone and other terpenoid-quinone biosynthesis: 7, 2
- Propanoate metabolism: 6, 10
- Vitamin B6 metabolism: 6, 6
- Fatty acid elongation: 6, 3
- Fructose and mannose metabolism: 6, 12
- Anthocyanin biosynthesis: 6, 2
- Thiamine metabolism: 6, 11
- Tryptophan metabolism: 5, 4
- Sphingolipid metabolism: 4, 9
- Primary bile acid biosynthesis: 4, 2
- Atrazine degradation: 4, 3
- Retinol metabolism: 4, 4
- Histidine metabolism: 4, 7
- Glyoxylate and dicarboxylate metabolism: 4, 3
- Tyrosine metabolism: 4, 7
- Geraniol degradation: 3, 2
- Chloroalkane and chloroalkene degradation: 3, 5
- Drug metabolism - cytochrome P450: 3, 3
- Glutathione metabolism: 3, 7
- Valine, leucine and isoleucine degradation: 3, 3
- D-Glutamine and D-glutamate metabolism: 3, 8
- Limonene and pinene degradation: 2, 2
- Methane metabolism: 2, 7
- Citrate cycle (TCA cycle): 2, 3
- Taurine and hypotaurine metabolism: 2, 4
- Phenylalanine metabolism: 2, 5
- Fatty Acid Degradation: 2, 6
- Steroid biosynthesis: 2, 1
- Carbon fixation in photosynthetic organisms: 2, 2
- Ether lipid metabolism: 2, 1
- Polycyclic aromatic hydrocarbon degradation: 2, 2
- Streptomycin biosynthesis: 2, 5
- D-Alanine metabolism: 2, 3
- Carotenoid biosynthesis: 2, 4
- Glycerolipid metabolism: 2, 6
- Glycosphingolipid biosynthesis - ganglio series: 2, 6
- Benzoate degradation: 2, 1
- Folate biosynthesis: 2, 3
- Fatty acid biosynthesis: 2, 0
- superpathway of chorismate metabolism: 2, 0
- S-adenosyl-L-methionine cycle I: 1, 1
- homospermidine biosynthesis: 1, 2
- (aminomethyl)phosphonate degradation: 1, 1
- Tropane, piperidine and pyridine alkaloid biosynthesis: 1, 2
- beta-Alanine metabolism: 1, 1
- Phosphonate and phosphinate metabolism: 1, 1
- pyruvate fermentation to opines: 1, 1
- L-proline biosynthesis II (from arginine): 1, 1
- poly(ribitol phosphate) wall teichoic acid biosynthesis I (B. subtilis): 1, 2
- fructan biosynthesis: 1, 3
- glycerol degradation I: 1, 2
- citrate lyase activation: 1, 1
- Clavulanic acid biosynthesis: 1, 1
- Synthesis and degradation of ketone bodies: 1, 1
- succinoglycan biosynthesis: 1, 1
- Lysine degradation: 1, 0
- Flavone and flavonol biosynthesis: 1, 1
- Butanoate metabolism: 1, 1
- rubber biosynthesis: 1, 1
- Nitrogen metabolism: 1, 1
- sophoraflavanone G biosynthesis: 1, 2
- glycerol degradation V: 1, 6
- heterolactic fermentation: 1, 1
- ATP biosynthesis: 1, 6
- Lipopolysaccharide biosynthesis: 1, 1
- superpathway of methylglyoxal degradation: 1, 2
- aerobic respiration I (cytochrome c): 1, 2
- dibenzothiophene desulfurization: 1, 4
- lactose degradation II: 1, 4
- Cyanoamino acid metabolism: 1, 1
- Metabolism of xenobiotics by cytochrome P450: 1, 3
- Ascorbate and aldarate metabolism: 1, 3
- L-methionine salvage from L-homocysteine: 1, 1
- vicianin bioactivation: 1, 1
- L-lysine biosynthesis V: 1, 2
- Drug metabolism - other enzymes: 1, 2
- C5-Branched dibasic acid metabolism: 1, 3
- sedoheptulose bisphosphate bypass: 1, 6
- pentose phosphate pathway (oxidative branch) I: 1, 2
- superpathway of pentose and pentitol degradation: 1, 5
- enterobacterial common antigen biosynthesis: 1, 0
- L-isoleucine degradation I: 1, 0
- L-leucine degradation I: 1, 0
- Valine, leucine and isoleucine biosynthesis: 1, 0

Biomass reaction GramPositiveBiomass auto biomass: 41.2914 ATP + 0.00793966 NAD + 0.00793966 NADP + 0.00793966 CoA + 0.00793966 FAD + 0.00793966 Pyridoxal phosphate + 0.00793966 S-Adenosyl-L-methionine + 0.261005 L-Glutamate + 0.00793966 Heme + 0.00793966 Mn2+ + 0.409331 Glycine + 0.00793966 Zn2+ + 0.267561 L-Alanine + 0.0424026 GTP + 0.323695 L-Lysine + 0.148326 L-Aspartate + 0.00793966 GSH + 0.00793966 Sulfate + 0.193398 L-Arginine + 0.0261242 CTP + 0.261005 L-Glutamine + 0.216753 L-Serine + 0.00793966 TPP + 0.00793966 Cu2+ + 0.113498 L-Methionine + 0.0282247 UTP + 0.00793966 Ca2+ + 0.0544956 L-Tryptophan + 0.176189 L-Phenylalanine + 41.257 H+ + 0.11104 L-Tyrosine + 0.056954 L-Cysteine + 0.00793966 Tetrahydrofolate + 0.00793966 Cl- + 0.34746 L-Leucine + 0.0170455 dATP + 0.00793966 Putrescine + 0.0819482 L-Histidine + 0.161028 L-Proline + 0.148326 L-Asparagine + 0.00793966 Co2+ + 0.307716 L-Valine + 0.186842 L-Threonine + 0.00793966 Calomide + 0.00793966 10-Formyltetrahydrofolate + 0.00793966 K+ + 0.00793966 Riboflavin + 0.00983165 dGTP + 0.00793966 Mg + 0.00793966 Spermidine + 0.270429 L-Isoleucine + 0.00793966 5-Methyltetrahydrofolate + 0.00983165 dCTP + 0.0170455 TTP + 0.00793966 Siroheme + 0.00180606 Bactoprenyl diphosphate + 0.00793966 Fe2+ + 0.00793966 fe3 + 0.00180606 tcam + 0.00793966 ACP + 0.00793966 2-Demethylmenaquinone 8 + 0.00793966 Menaquinone 8 + 0.00858713 phosphatidylethanolamine dioctadecanoyl + 0.00858713 Phosphatidylglycerol dioctadecanoyl + 0.00793966 Ubiquinone-8 + 0.00180606 Peptidoglycan polymer (n subunits) + 0.00180606 glycerol teichoic acid (n=45), linked, unsubstituted + 0.00180606 glycerol teichoic acid (n=45), linked, D-ala substituted + 0.00180606 glycerol teichoic acid (n=45), linked, glucose substituted + 0.00858713 Diisoheptadecanoylphosphatidylethanolamine + 0.00858713 Dianteisoheptadecanoylphosphatidylethanolamine + 0.00858713 Diisoheptadecanoylphosphatidylglycerol + 0.00858713 Dianteisoheptadecanoylphosphatidylglycerol + 0.00180606 Stearoyllipoteichoic acid (n=24), linked, unsubstituted + 0.00180606 Isoheptadecanoyllipoteichoic acid (n=24), linked, unsubstituted + 0.00180606 Anteisoheptadecanoyllipoteichoic acid (n=24), linked, unsubstituted + 0.00180606 Stearoyllipoteichoic acid (n=24), linked, glucose substituted + 0.00180606 Isoheptadecanoyllipoteichoic acid (n=24), linked, glucose substituted + 0.00180606 Anteisoheptadecanoyllipoteichoic acid (n=24), linked, glucose substituted + 0.00180606 Stearoyllipoteichoic acid (n=24), linked, N-acetyl-D-glucosamine + 0.00180606 Isoheptadecanoyllipoteichoic acid (n=24), linked, N-acetyl-D-glucosamine + 0.00180606 Anteisoheptadecanoyllipoteichoic acid (n=24), linked, N-acetyl-D-glucosamine + 0.00180606 Stearoyllipoteichoic acid (n=24), linked, D-alanine substituted + 0.00180606 Isoheptadecanoyllipoteichoic acid (n=24), linked, D-alanine substituted + 0.00180606 Anteisoheptadecanoyllipoteichoic acid (n=24), linked, D-alanine substituted + 0.00858713 Stearoylcardiolipin (B. subtilis) + 0.00858713 Isoheptadecanoylcardiolipin (B. subtilis) + 0.00858713 Anteisoheptadecanoylcardiolipin (B. subtilis) + Protein biosynthesis + DNA replication + RNA transcription => 45.354 H2O + 41.257 ADP + 41.2491 Phosphate + 0.1849 PPi + 0.00793966 Dimethylbenzimidazole + 0.00793966 Cobinamide + Biomass + 0.00793966 apo-ACP + 0.00722423 Peptidoglycan polymer (n-1 subunits)